Cyanoamino acid metabolism in an organism or community that the file does not name
Subsystem of Model Exported from COBRA Toolbox (emilpaulitz/PCM), a genome-scale metabolic model of an organism or community that the file does not name. It holds 4 reactions.

1. L-asparagine amidohydrolase (R00485), EC 3.5.1.1, 3.5.1.38, 3.5.5.4
   H2O, water + L-Asparagine + 0.447296 prot_standard → Aspartate + Ammonia  (chloroplast)
   Note: Evidence and GPR from Uniprot or BRENDA

2. L-asparagine hydro-lyase (3-cyanoalanine-forming) (R01267), EC 3.5.5.4, 4.2.1.65
   H2O, water + 3-Cyano-L-alanine + 0.447296 prot_standard → L-Asparagine  (chloroplast)
   Note: Evidence and GPR from Uniprot or BRENDA

3. L-cysteine hydrogen-sulfide-lyase (adding HCN) (R03524), EC 4.4.1.9
   Cysteine + Hydrogen cyanide + 0.447296 prot_standard → H+, proton + 3-Cyano-L-alanine + Hydrosulfide  (chloroplast)
   Note: Evidence and GPR from Uniprot or BRENDA

4. L-cysteine hydrogen-sulfide-lyase (adding HCN) (reversible) (R03524_REV), EC 4.4.1.9
   H+, proton + 3-Cyano-L-alanine + Hydrosulfide + 0.447296 prot_standard → Cysteine + Hydrogen cyanide  (chloroplast)
   Note: Evidence and GPR from Uniprot or BRENDA